Pathway: beta-Lactam resistance - Mannheimia haemolytica D171
KEGG pathway mham01501
Organism: Mannheimia haemolytica D171 (Prokaryotes > Bacteria > other Gammaproteobacteria > Mannheimia)
Derived from the reference map by orthology, which does not show that the pathway is active here.
Class: Human Diseases > Drug resistance: antimicrobial

The beta-lactam antibiotics are the most widely used group of antibiotics, which exert their effect by interfering with the structural crosslinking of peptidoglycans in bacterial cell walls. Over the past decades, a rapid increase in the number of beta-lactam-resistant clinical isolates is observed. Bacterial resistance to beta-lactam antibiotics can be achieved by any of the following strategies: producing inactivating enzymes called beta-lactamases, altering the beta-lactam targets of penicillin-binding proteins (PBPs), reducing transport of beta-lactams into the periplasmic space via changes in porins, and using the mechanisms for exclusion of beta-lactams by way of efflux pumps. Resistance may result from intrinsic properties of organisms, through gene mutations, and through plasmid- and transposon-specified genes.

## Interactions and regulation (reference wiring, genes placed by orthology)
- beta-Lactam antibiotics inhibits mrcA, J450_06600 [mrdA], J450_04850 [ftsI] and the complex of J450_01325 [acrB] + J450_01330 [acrA].
- beta-Lactam antibiotics indirectly activates J450_09805 [ampG] and oppB group (oppB, J450_09420 [oppA], J450_03815 [oppC], J450_03820 [oppF]).
- oppB group indirectly activates J450_06640 [nagZ]/J450_06645 [nagZ]/J450_10775 [nagZ].
- J450_09805 [ampG] indirectly activates J450_06640 [nagZ]/J450_06645 [nagZ]/J450_10775 [nagZ].
- J450_01335 [acrR] represses expression of J450_01330 [acrA] and J450_01325 [acrB].

## Genes
- J450_09805: hypothetical protein [K08218]
- J450_06640: hypothetical protein [K01207; EC 3.2.1.52]
- J450_06645: hypothetical protein [K01207; EC 3.2.1.52]
- J450_10775: beta-hexosaminidase [K01207; EC 3.2.1.52]
- J450_09420: ABC transporter substrate-binding protein [K15580]
- oppB (J450_03810): peptide ABC transporter permease [K15581]
- J450_03815: peptide ABC transporter permease [K15582]
- J450_03820: peptide ABC transporter ATPase [K10823, K15583]
- J450_01335: AcrR family transcriptional regulator [K18136]
- J450_01330: membrane protein [K03585]
- J450_01325: transporter [K18138]
- mrcA (J450_03325): penicillin-binding protein 1a [K05366; EC 2.4.99.28, 3.4.16.4]
- J450_06600: penicillin-binding protein 2 [K05515; EC 3.4.16.4]
- J450_04850: cell division protein FtsI [K03587; EC 3.4.16.4]
